Drug metabolism in Prevotella oris C735
Subsystem of AGORA2 Prevotella oris C735, a genome-scale metabolic model of Prevotella oris C735, version 2.01. It holds 8 reactions and 4 genes.
Reactions are grouped by the subsystem they have in other AGORA2 strains.

reaction | equation | compartment | EC | gene rule | PMID
ALKP_R788epp: Glycerone Phosphate Phosphohydrolase (Fostamatinib), periplasmatic | O2 [periplasm] + R788 (Fostamatinib) [periplasm] → CO2 [periplasm] + H+ [cytoplasm] + phosphate [cytoplasm] + R406 [periplasm] | several | - | - | -
CAP_NR: Chloramphenicol Microbiota nitroreduction | Chloramphenicol + H+ + NADPH ⇌ H2O + NADP+ + Nitrosochloramphenicol | cytoplasm | - | 563008.3.569.peg or 563008.3.746.peg | -
CZP_NR: Clonazepam Microbiota nitroreduction | Clonazepam + 3 H+ + 3 NADPH ⇌ 7-Aminoclonazepam + 2 H2O + 3 NADP+ | cytoplasm | - | 563008.3.569.peg or 563008.3.746.peg | -
DFDCYTDD: Cytidine Deaminase (Gemcitabine) | Gemcitabine + H2O + H+ → 2,2-Difluorodeoxyuridine + Ammonium | cytoplasm | - | 563008.3.1090.peg | -
GALASE_LACTLepp: B-Galactosidase (Lactulose), Extracellular, periplasmatic | H2O + Lactulose → D-Fructose + D-Galactose | periplasm | - | - | -
NZP_NR: Nitrazepam Microbiota nitroreduction | 3 H+ + 3 NADPH + Nitrazepam, Benzalin, Neozepam ⇌ 7-Amino Nitrozepam + 2 H2O + 3 NADP+ | cytoplasm | - | 563008.3.569.peg or 563008.3.746.peg | -
PYNP_BRV: Pyrimidine-Nucleoside Phosphorylase (Brivudine) | 2 Brivudine + O2 + 2 phosphate → 2 (E)-5-(2-Bromovinyl)Uracil + 2 alpha-D-Ribose 1-phosphate | cytoplasm | - | 563008.3.460_17.peg | -
PYNP_SRV: Pyrimidine-Nucleoside Phosphorylase (Sorivudine) | phosphate + Sorivudine → (E)-5-(2-Bromovinyl)Uracil + alpha-D-Ribose 1-phosphate | cytoplasm | - | 563008.3.460_17.peg | -

Genes: 563008.3.569.peg, 563008.3.746.peg, 563008.3.1090.peg, 563008.3.460_17.peg